Pathway: 2-Oxocarboxylic acid metabolism - Mycolicibacterium smegmatis MC2 155
KEGG pathway msm01210
Organism: Mycolicibacterium smegmatis MC2 155 (Prokaryotes > Bacteria > Actinomycetota > Mycolicibacterium)
Projected from a reference pathway through KEGG orthologs, so not all of it need apply to this organism.
Class: Pathway map

2-Oxocarboxylic acids, also called 2-oxo acids and alpha-keto acids, are the most elementary set of metabolites that includes pyruvate (2-oxopropanoate), 2-oxobutanoate, oxaloacetate (2-oxosuccinate) and 2-oxoglutarate. This diagram illustrates the architecture of chain extension and modification reaction modules for 2-oxocarboxylic acids. The chain extension module RM001 is a tricarboxylic pathway where acetyl-CoA derived carbon is used to extend the chain length by one. The chain modification modules RM002 (including RM032) and RM033, together with a reductive amination step (RC00006 or RC00036), generate basic and branched-chain amino acids, respectively. The modification module RM030 is used in the biosynthesis of glucosinolates, a class of plant secondary metabolites, for conversion to oxime followed by addition of thio-glucose moiety. Furthermore, the chain extension from 2-oxoadipate to 2-oxosuberate is followed by coenzyme B biosynthesis in methonogenic archaea.

Valine/isoleucine biosynthesis, pyruvate => valine / 2-oxobutanoate => isoleucine (module M00019, complete in this genome)
1) Pyruvate => (S)-2-Acetolactate. (S)-2-Acetolactate + CO2 <=> 2 Pyruvate (R00226, EC 2.2.1.6). Catalysed by acetolactate synthase I/II/III large subunit: MSMEG_1488, ilvB (MSMEG_2372), MSMEG_4348, MSMEG_4460; acetolactate synthase I/III small subunit: ilvN (MSMEG_2373).
2) (S)-2-Acetolactate <=> 3-Hydroxy-3-methyl-2-oxobutanoic acid (R05071, EC 1.1.1.86). Catalysed by ketol-acid reductoisomerase: ilvC (MSMEG_2374).
3) 3-Hydroxy-3-methyl-2-oxobutanoic acid => (R)-2,3-Dihydroxy-3-methylbutanoate. (R)-2,3-Dihydroxy-3-methylbutanoate + NADP+ <=> 3-Hydroxy-3-methyl-2-oxobutanoic acid + NADPH + H+ (R04440, EC 1.1.1.86). Catalysed by ketol-acid reductoisomerase: ilvC.
  Alternative to steps 2-3: (S)-2-Acetolactate => (R)-2,3-Dihydroxy-3-methylbutanoate. (R)-2,3-Dihydroxy-3-methylbutanoate + NADP+ <=> (S)-2-Acetolactate + NADPH + H+ (R04439, EC 1.1.1.86). Catalysed by ketol-acid reductoisomerase: ilvC.
4) (R)-2,3-Dihydroxy-3-methylbutanoate => 3-Methyl-2-oxobutanoic acid. (R)-2,3-Dihydroxy-3-methylbutanoate <=> 3-Methyl-2-oxobutanoic acid + H2O (R04441, EC 4.2.1.9). Catalysed by dihydroxy-acid dehydratase: ilvD (MSMEG_0229), MSMEG_0482, ilvD (MSMEG_1290).
5) 3-Methyl-2-oxobutanoic acid <=> L-Valine. L-Valine + 2-Oxoglutarate <=> 3-Methyl-2-oxobutanoic acid + L-Glutamate (R01214, EC 2.6.1.42). Catalysed by branched-chain amino acid aminotransferase: ilvE (MSMEG_4276).
6) New starting compound: 2-Oxobutanoate => (S)-2-Aceto-2-hydroxybutanoate. Pyruvate + 2-Oxobutanoate <=> (S)-2-Aceto-2-hydroxybutanoate + CO2 (R08648, EC 2.2.1.6). Catalysed by acetolactate synthase I/II/III large subunit: MSMEG_1488, ilvB, MSMEG_4348, MSMEG_4460; acetolactate synthase I/III small subunit: ilvN.
7) (S)-2-Aceto-2-hydroxybutanoate <=> (R)-3-Hydroxy-3-methyl-2-oxopentanoate (R05069, EC 1.1.1.86). Catalysed by ketol-acid reductoisomerase: ilvC.
8) (R)-3-Hydroxy-3-methyl-2-oxopentanoate => (R)-2,3-Dihydroxy-3-methylpentanoate. (R)-2,3-Dihydroxy-3-methylpentanoate + NADP+ <=> (R)-3-Hydroxy-3-methyl-2-oxopentanoate + NADPH + H+ (R05068, EC 1.1.1.86). Catalysed by ketol-acid reductoisomerase: ilvC.
9) (R)-2,3-Dihydroxy-3-methylpentanoate => (S)-3-Methyl-2-oxopentanoic acid. (R)-2,3-Dihydroxy-3-methylpentanoate <=> (S)-3-Methyl-2-oxopentanoic acid + H2O (R05070, EC 4.2.1.9). Catalysed by dihydroxy-acid dehydratase: ilvD, MSMEG_0482.
10) (S)-3-Methyl-2-oxopentanoic acid <=> L-Isoleucine. L-Isoleucine + 2-Oxoglutarate <=> (S)-3-Methyl-2-oxopentanoic acid + L-Glutamate (R02199, EC 2.6.1.42). Catalysed by branched-chain amino acid aminotransferase: ilvE.

Citrate cycle, first carbon oxidation, oxaloacetate => 2-oxoglutarate (module M00010, complete in this genome)
1) Oxaloacetate + Acetyl-CoA => Citrate. Citrate + CoA <=> Acetyl-CoA + H2O + Oxaloacetate (R00351, EC 2.3.3.1, 2.3.3.5). Catalysed by citrate synthase: MSMEG_4035, gltA (MSMEG_5672), MSMEG_5676; 2-methylcitrate synthase: MSMEG_6647.
2) Citrate => Isocitrate. Citrate <=> cis-Aconitate + H2O (R01325, EC 4.2.1.3). Catalysed by aconitate hydratase A / 2-methylisocitrate dehydratase: acnA (MSMEG_3143). Then: Isocitrate <=> cis-Aconitate + H2O (R01900, EC 4.2.1.3). Catalysed by aconitate hydratase A / 2-methylisocitrate dehydratase: acnA. Alternatively: Citrate <=> Isocitrate (R01324, EC 4.2.1.3). Catalysed by aconitate hydratase A / 2-methylisocitrate dehydratase: acnA.
3) Isocitrate => 2-Oxoglutarate. Isocitrate + NADP+ <=> Oxalosuccinate + NADPH + H+ (R01899, EC 1.1.1.42). Catalysed by isocitrate dehydrogenase: MSMEG_1654. Then: Oxalosuccinate <=> 2-Oxoglutarate + CO2 (R00268, EC 1.1.1.42). Catalysed by isocitrate dehydrogenase: MSMEG_1654. Alternatively: Isocitrate + NADP+ <=> 2-Oxoglutarate + CO2 + NADPH + H+ (R00267, EC 1.1.1.42). Catalysed by isocitrate dehydrogenase: MSMEG_1654.

Ornithine biosynthesis, glutamate => ornithine (module M00028, complete in this genome)
1) L-Glutamate => N-Acetyl-L-glutamate. Acetyl-CoA + L-Glutamate <=> CoA + N-Acetyl-L-glutamate (R00259, EC 2.3.1.1). Catalysed by amino-acid N-acetyltransferase: MSMEG_2691; glutamate N-acetyltransferase / amino-acid N-acetyltransferase: argJ (MSMEG_3775); N-acetylglutamate synthase: MSMEG_0830.
2) N-Acetyl-L-glutamate => N-Acetyl-L-glutamate 5-phosphate. ATP + N-Acetyl-L-glutamate <=> ADP + N-Acetyl-L-glutamate 5-phosphate (R02649, EC 2.7.2.8). Catalysed by acetylglutamate kinase: argB (MSMEG_3774).
3) N-Acetyl-L-glutamate 5-phosphate => N-Acetyl-L-glutamate 5-semialdehyde. N-Acetyl-L-glutamate 5-semialdehyde + Orthophosphate + NADP+ <=> N-Acetyl-L-glutamate 5-phosphate + NADPH + H+ (R03443, EC 1.2.1.38). Catalysed by N-acetyl-gamma-glutamyl-phosphate reductase: argC (MSMEG_3776).
4) N-Acetyl-L-glutamate 5-semialdehyde => N-Acetylornithine. N-Acetylornithine + 2-Oxoglutarate <=> N-Acetyl-L-glutamate 5-semialdehyde + L-Glutamate (R02283, EC 2.6.1.11). Catalysed by acetylornithine/N-succinyldiaminopimelate aminotransferase: argD (MSMEG_3773).
5) N-Acetylornithine => L-Ornithine. N-Acetylornithine + H2O <=> Acetate + L-Ornithine (R00669, EC 3.5.1.16). Catalysed by acetylornithine deacetylase: MSMEG_2491, MSMEG_3397. Alternatively: N-Acetylornithine + L-Glutamate <=> L-Ornithine + N-Acetyl-L-glutamate (R02282, EC 2.3.1.35). Catalysed by glutamate N-acetyltransferase / amino-acid N-acetyltransferase: argJ.

Leucine biosynthesis, 2-oxoisovalerate => 2-oxoisocaproate (module M00432, complete in this genome)
1) 3-Methyl-2-oxobutanoic acid + Acetyl-CoA => alpha-Isopropylmalate. alpha-Isopropylmalate + CoA <=> Acetyl-CoA + 3-Methyl-2-oxobutanoic acid + H2O (R01213, EC 2.3.3.13). Catalysed by 2-isopropylmalate synthase: leuA (MSMEG_6271).
2) alpha-Isopropylmalate => (2R,3S)-3-Isopropylmalate. alpha-Isopropylmalate <=> 2-Isopropylmaleate + H2O (R03968, EC 4.2.1.33). Catalysed by 3-isopropylmalate/(R)-2-methylmalate dehydratase large subunit: leuC (MSMEG_2387), MSMEG_2505, MSMEG_6854; 3-isopropylmalate/(R)-2-methylmalate dehydratase small subunit: leuD (MSMEG_2388), MSMEG_2504, MSMEG_6853. Then: (2R,3S)-3-Isopropylmalate <=> 2-Isopropylmaleate + H2O (R04001, EC 4.2.1.33). Catalysed by 3-isopropylmalate/(R)-2-methylmalate dehydratase large subunit: leuC, MSMEG_2505, MSMEG_6854; 3-isopropylmalate/(R)-2-methylmalate dehydratase small subunit: leuD, MSMEG_2504, MSMEG_6853.
3) (2R,3S)-3-Isopropylmalate => 4-Methyl-2-oxopentanoate. (2R,3S)-3-Isopropylmalate + NAD+ <=> (2S)-2-Isopropyl-3-oxosuccinate + NADH + H+ (R04426, EC 1.1.1.85). Catalysed by 3-isopropylmalate dehydrogenase: leuB (MSMEG_2379), MSMEG_3285. Then: 4-Methyl-2-oxopentanoate + CO2 <=> (2S)-2-Isopropyl-3-oxosuccinate (R01652). Non-enzymatic.

Isoleucine biosynthesis, pyruvate => 2-oxobutanoate (module M00535, partly present)
1) Pyruvate => (R)-2-Methylmalate. Reaction R07399. No gene is listed for this step.
2) (R)-2-Methylmalate => 2-Methylmaleate. (R)-2-Methylmalate <=> 2-Methylmaleate + H2O (R03896, EC 4.2.1.35). Catalysed by 3-isopropylmalate/(R)-2-methylmalate dehydratase large subunit: leuC, MSMEG_2505, MSMEG_6854; 3-isopropylmalate/(R)-2-methylmalate dehydratase small subunit: leuD, MSMEG_2504, MSMEG_6853.
3) 2-Methylmaleate => D-erythro-3-Methylmalate. 2-Methylmaleate + H2O <=> D-erythro-3-Methylmalate (R03898, EC 4.2.1.35). Catalysed by 3-isopropylmalate/(R)-2-methylmalate dehydratase large subunit: leuC, MSMEG_2505, MSMEG_6854; 3-isopropylmalate/(R)-2-methylmalate dehydratase small subunit: leuD, MSMEG_2504, MSMEG_6853.
4) D-erythro-3-Methylmalate => 2-Oxobutanoate. 2-Oxobutanoate + CO2 + NADH + H+ <=> D-erythro-3-Methylmalate + NAD+ (R00994, EC 1.1.1.85). Catalysed by 3-isopropylmalate dehydrogenase: leuB, MSMEG_3285.

Further reactions
  4-Phospho-L-aspartate => L-Aspartate 4-semialdehyde. L-Aspartate 4-semialdehyde + Orthophosphate + NADP+ <=> 4-Phospho-L-aspartate + NADPH + H+ (R02291, EC 1.2.1.11). Catalysed by aspartate-semialdehyde dehydrogenase: asd (MSMEG_6256).
  L-Aspartate 4-semialdehyde => L-2,4-Diaminobutanoate. L-Glutamate + L-Aspartate 4-semialdehyde <=> 2-Oxoglutarate + L-2,4-Diaminobutanoate (R06977, EC 2.6.1.76). Catalysed by diaminobutyrate-2-oxoglutarate transaminase: ectB (MSMEG_3900).
  2-Oxoglutarate <=> L-Glutamate. L-Alanine + 2-Oxoglutarate <=> Pyruvate + L-Glutamate (R00258, EC 2.6.1.2). Catalysed by alanine-synthesizing transaminase: MSMEG_0688.
  2-Oxoglutarate => Succinyl-CoA. 2 Reduced ferredoxin + Succinyl-CoA + CO2 + 2 H+ <=> 2 Oxidized ferredoxin + 2-Oxoglutarate + CoA (R01197, EC 1.2.7.11, 1.2.7.3). Catalysed by 2-oxoglutarate/2-oxoacid ferredoxin oxidoreductase subunit alpha: MSMEG_4646; 2-oxoglutarate/2-oxoacid ferredoxin oxidoreductase subunit beta: orB (MSMEG_4645).
  2-Oxoglutarate => Succinyl-CoA. 2-Oxoglutarate + CoA + NAD+ <=> Succinyl-CoA + CO2 + NADH + H+ (R08549, EC 1.2.1.105). Catalysed by dihydrolipoyl dehydrogenase: lpdA (MSMEG_0903); multifunctional 2-oxoglutarate metabolism enzyme: sucA (MSMEG_5049).
  2-Oxoadipate => Glutaryl-CoA. 2-Oxoadipate + CoA + NAD+ <=> Glutaryl-CoA + CO2 + NADH + H+ (R01933, EC 1.2.1.-). Catalysed by dihydrolipoyl dehydrogenase: lpdA.
  Pyruvate => Acetyl-CoA. Pyruvate + CoA + NAD+ <=> Acetyl-CoA + CO2 + NADH + H+ (R00209, EC 1.2.1.104). Catalysed by pyruvate dehydrogenase E1 component: MSMEG_2471, MSMEG_4323; dihydrolipoyl dehydrogenase: lpdA; pyruvate dehydrogenase E2 component (dihydrolipoyllysine-residue acetyltransferase): sucB (MSMEG_4283).
  Pyruvate => Acetyl-CoA. 2 Reduced ferredoxin + Acetyl-CoA + CO2 + 2 H+ <=> 2 Oxidized ferredoxin + Pyruvate + CoA (R01196, EC 1.2.7.11). Catalysed by 2-oxoglutarate/2-oxoacid ferredoxin oxidoreductase subunit alpha: MSMEG_4646; 2-oxoglutarate/2-oxoacid ferredoxin oxidoreductase subunit beta: orB.
  3-Methyl-2-oxobutanoic acid => 2-Methylpropanoyl-CoA. 3-Methyl-2-oxobutanoic acid + CoA + NAD+ <=> 2-Methylpropanoyl-CoA + CO2 + NADH + H+ (R01210, EC 1.2.1.25). Catalysed by 2-oxoisovalerate dehydrogenase E1 component subunit alpha: MSMEG_4712; 2-oxoisovalerate dehydrogenase E1 component subunit beta: MSMEG_4711; dihydrolipoyl dehydrogenase: lpdA; 2-oxoisovalerate dehydrogenase E2 component (dihydrolipoyl transacylase): MSMEG_4710; 2-oxoisovalerate dehydrogenase E1 component: MSMEG_2467.
  2-Oxobutanoate <=> (S)-2-Aminobutanoate. (S)-2-Aminobutanoate + 2-Oxoglutarate <=> 2-Oxobutanoate + L-Glutamate (R10991, EC 2.6.1.42). Catalysed by branched-chain amino acid aminotransferase: ilvE.
  (S)-3-Methyl-2-oxopentanoic acid => (S)-2-Methylbutanoyl-CoA. (S)-3-Methyl-2-oxopentanoic acid + CoA + NAD+ <=> (S)-2-Methylbutanoyl-CoA + CO2 + NADH + H+ (R03171, EC 1.2.1.25). Catalysed by 2-oxoisovalerate dehydrogenase E1 component subunit alpha: MSMEG_4712; 2-oxoisovalerate dehydrogenase E1 component subunit beta: MSMEG_4711; dihydrolipoyl dehydrogenase: lpdA; 2-oxoisovalerate dehydrogenase E2 component (dihydrolipoyl transacylase): MSMEG_4710; 2-oxoisovalerate dehydrogenase E1 component: MSMEG_2467.
  alpha-Isopropylmalate => (2R,3S)-3-Isopropylmalate. (2R,3S)-3-Isopropylmalate <=> alpha-Isopropylmalate (R10170, EC 4.2.1.33). Catalysed by 3-isopropylmalate/(R)-2-methylmalate dehydratase large subunit: leuC, MSMEG_2505, MSMEG_6854; 3-isopropylmalate/(R)-2-methylmalate dehydratase small subunit: leuD, MSMEG_2504, MSMEG_6853.
  (2R,3S)-3-Isopropylmalate => 4-Methyl-2-oxopentanoate. (2R,3S)-3-Isopropylmalate + NAD+ <=> 4-Methyl-2-oxopentanoate + CO2 + NADH + H+ (R10052, EC 1.1.1.85). Catalysed by 3-isopropylmalate dehydrogenase: leuB, MSMEG_3285.
  4-Methyl-2-oxopentanoate <=> L-Leucine. L-Leucine + 2-Oxoglutarate <=> 4-Methyl-2-oxopentanoate + L-Glutamate (R01090, EC 2.6.1.42). Catalysed by branched-chain amino acid aminotransferase: ilvE.
  4-Methyl-2-oxopentanoate => 3-Methylbutanoyl-CoA. 4-Methyl-2-oxopentanoate + CoA + NAD+ <=> 3-Methylbutanoyl-CoA + CO2 + NADH + H+ (R01651, EC 1.2.1.25). Catalysed by 2-oxoisovalerate dehydrogenase E1 component subunit alpha: MSMEG_4712; 2-oxoisovalerate dehydrogenase E1 component subunit beta: MSMEG_4711; dihydrolipoyl dehydrogenase: lpdA; 2-oxoisovalerate dehydrogenase E2 component (dihydrolipoyl transacylase): MSMEG_4710; 2-oxoisovalerate dehydrogenase E1 component: MSMEG_2467.
  2-(2'-Methylthio)ethylmalic acid <=> 3-(2'-Methylthio)ethylmalic acid (R08620, EC 4.2.1.170). Catalysed by 3-isopropylmalate/(R)-2-methylmalate dehydratase large subunit: leuC, MSMEG_2505, MSMEG_6854.
  Links 2-Oxo-5-methylthiopentanoic acid and Homomethionine. 2-Oxo-5-methylthiopentanoic acid + L-Amino acid <=> Homomethionine + 2-Oxo acid (R08622, EC 2.6.1.-). Catalysed by branched-chain amino acid aminotransferase: ilvE.
  2-(3'-Methylthio)propylmalic acid <=> 3-(3'-Methylthio)propylmalic acid (R08624, EC 4.2.1.170). Catalysed by 3-isopropylmalate/(R)-2-methylmalate dehydratase large subunit: leuC, MSMEG_2505, MSMEG_6854.
  Links 2-Oxo-6-methylthiohexanoic acid and Dihomomethionine. 2-Oxo-6-methylthiohexanoic acid + L-Amino acid <=> Dihomomethionine + 2-Oxo acid (R08626, EC 2.6.1.-). Catalysed by branched-chain amino acid aminotransferase: ilvE.
  2-(4'-Methylthio)butylmalic acid <=> 3-(4'-Methylthio)butylmalic acid (R08628, EC 4.2.1.170). Catalysed by 3-isopropylmalate/(R)-2-methylmalate dehydratase large subunit: leuC, MSMEG_2505, MSMEG_6854.
  2-(5'-Methylthio)pentylmalic acid <=> 3-(5'-Methylthio)pentylmalic acid (R08634, EC 4.2.1.170). Catalysed by 3-isopropylmalate/(R)-2-methylmalate dehydratase large subunit: leuC, MSMEG_2505, MSMEG_6854.
  2-(6'-Methylthio)hexylmalic acid <=> 3-(6'-Methylthio)hexylmalic acid (R08641, EC 4.2.1.170). Catalysed by 3-isopropylmalate/(R)-2-methylmalate dehydratase large subunit: leuC, MSMEG_2505, MSMEG_6854.
  2-(7'-Methylthio)heptylmalic acid <=> 3-(7'-Methylthio)heptylmalic acid (R08645, EC 4.2.1.170). Catalysed by 3-isopropylmalate/(R)-2-methylmalate dehydratase large subunit: leuC, MSMEG_2505, MSMEG_6854.

Other genes on the map
  MSMEG_1112
  MSMEG_2493
  MSMEG_6257

Modules complete in this genome
  Valine/isoleucine biosynthesis, pyruvate => valine / 2-oxobutanoate => isoleucine (M00019)
  Ornithine biosynthesis, glutamate => ornithine (M00028)
  Ectoine biosynthesis, aspartate => ectoine (M00033)
  Citrate cycle, first carbon oxidation, oxaloacetate => 2-oxoglutarate (M00010)
  Citrate cycle, second carbon oxidation, 2-oxoglutarate => oxaloacetate (M00011)
  Leucine biosynthesis, 2-oxoisovalerate => 2-oxoisocaproate (M00432)
  Pyruvate oxidation, pyruvate => acetyl-CoA (M00307)

Related pathways
  Citrate cycle (TCA cycle); Arginine biosynthesis; Alanine, aspartate and glutamate metabolism; Glycine, serine and threonine metabolism; Cysteine and methionine metabolism; Valine, leucine and isoleucine biosynthesis; Lysine biosynthesis; Lysine degradation; Pyruvate metabolism; Propanoate metabolism; Methane metabolism
